Reactions with no subsystem in Ramlibacter tataouinensis TTB310 (part 1 of 2)
Subsystem of KBase model GCF_000215705.1, a genome-scale metabolic model of Ramlibacter tataouinensis TTB310. It holds 223 reactions and 207 genes.

1. FACOAL160(ISO), EC 6.2.1.3
   ATP + CoA + fa6 → PPi + AMP + fa6coa  (cytosol)
   Genes: RTA_RS02460 and RTA_RS06035 and RTA_RS02780 and RTA_RS17865 and RTA_RS02115 and RTA_RS08320 and RTA_RS01045

2. isohexadecanoyl-1-acylglycerol-3-phosphate O-acyltransferase, EC 2.3.1.51
   fa6coa + 1-isohexadecanoyl-sn-glycerol 3-phosphate → CoA + H+ + 1,2-diisohexadecanoyl-sn-glycerol 3-phosphate  (cytosol)
   Genes: RTA_RS17425

3. isohexadecanoyl-phosphatidate cytidylyltransferase, EC 2.7.7.41
   CTP + 1,2-diisohexadecanoyl-sn-glycerol 3-phosphate ⇌ PPi + H+ + CDP-1,2-diisohexadecanoylglycerol  (cytosol)
   Genes: RTA_RS08965

4. isohexadecanoyl-CDPdiacylglycerol-serine O-phosphatidyltransferase, EC 2.7.8.8
   L-Serine + CDP-1,2-diisohexadecanoylglycerol → CMP + 2 H+ + Diisohexadecanoylphosphatidylserine  (cytosol)
   Genes: RTA_RS08810 and RTA_RS11745

5. isohexadecanoyl-phosphatidylserine decarboxylase, EC 4.1.1.65
   2 H+ + Diisohexadecanoylphosphatidylserine ⇌ CO2 + Diisohexadecanoylphosphatidylethanolamine  (cytosol)
   Genes: RTA_RS17715

6. isohexadecanoyl-CDPdiacylglycerol:sn-glycerol-3-phosphate 3-phosphatidyltransferase, EC 2.7.8.5
   Glycerol-3-phosphate + CDP-1,2-diisohexadecanoylglycerol ⇌ CMP + Diisohexadecanoylphosphatidylglycerophosphate  (cytosol)
   Genes: RTA_RS12550

7. isohexadecanoyl-Phosphatidylglycerophosphate phosphohydrolase, EC 3.1.3.27
   H2O + Diisohexadecanoylphosphatidylglycerophosphate → Phosphate + H+ + Diisohexadecanoylphosphatidylglycerol  (cytosol)
   Genes: RTA_RS18430

8. isohexadecanoyl-cardiolipin synthase
   2 Diisohexadecanoylphosphatidylglycerol ⇌ Glycerol + Isohexadecanoylcardiolipin (B. subtilis)  (cytosol)
   Genes: RTA_RS08700 and RTA_RS15910 and RTA_RS02745 and RTA_RS06765 and RTA_RS12995 and RTA_RS00205

9. stearoyl-cardiolipin synthase
   2 Phosphatidylglycerol dioctadecanoyl ⇌ Glycerol + Stearoylcardiolipin (B. subtilis)  (cytosol)
   Genes: RTA_RS08700 and RTA_RS15910 and RTA_RS02745 and RTA_RS06765 and RTA_RS12995 and RTA_RS00205

10. isoheptadecanoyl-cardiolipin synthase
   2 Diisoheptadecanoylphosphatidylglycerol ⇌ Glycerol + Isoheptadecanoylcardiolipin (B. subtilis)  (cytosol)
   Genes: RTA_RS08700 and RTA_RS15910 and RTA_RS02745 and RTA_RS06765 and RTA_RS12995 and RTA_RS00205

11. anteisoheptadecanoyl-cardiolipin synthase
   2 Dianteisoheptadecanoylphosphatidylglycerol ⇌ Glycerol + Anteisoheptadecanoylcardiolipin (B. subtilis)  (cytosol)
   Genes: RTA_RS08700 and RTA_RS15910 and RTA_RS06765 and RTA_RS02745 and RTA_RS12995 and RTA_RS00205

12. myristoyl-cardiolipin synthase
   2 Phosphatidylglycerol ditetradecanoyl ⇌ Glycerol + Myristoylcardiolipin (B. subtilis)  (cytosol)
   Genes: RTA_RS08700 and RTA_RS15910 and RTA_RS02745 and RTA_RS06765 and RTA_RS12995 and RTA_RS00205

13. isopentadecanoyl-cardiolipin synthase
   2 Diisopentadecanoylphosphatidylglycerol ⇌ Glycerol + Isopentadecanoylcardiolipin (B. subtilis)  (cytosol)
   Genes: RTA_RS08700 and RTA_RS15910 and RTA_RS06765 and RTA_RS02745 and RTA_RS12995 and RTA_RS00205

14. palmitoyl-cardiolipin synthase
   2 Phosphatidylglycerol dihexadecanoyl ⇌ Glycerol + Palmitoylcardiolipin (B. subtilis)  (cytosol)
   Genes: RTA_RS08700 and RTA_RS15910 and RTA_RS06765 and RTA_RS02745 and RTA_RS12995 and RTA_RS00205

15. isotetradecanoyl-cardiolipin synthase
   2 Diisotetradecanoylphosphatidylglycerol ⇌ Glycerol + Isotetradecanoylcardiolipin (B. subtilis)  (cytosol)
   Genes: RTA_RS08700 and RTA_RS15910 and RTA_RS02745 and RTA_RS06765 and RTA_RS12995 and RTA_RS00205

16. anteisopentadecanoyl-cardiolipin synthase
   2 Dianteisopentadecanoylphosphatidylglycerol ⇌ Glycerol + Anteisopentadecanoylcardiolipin (B. subtilis)  (cytosol)
   Genes: RTA_RS08700 and RTA_RS15910 and RTA_RS02745 and RTA_RS06765 and RTA_RS12995 and RTA_RS00205

17. GramNegativeBiomass auto biomass
   35.5403 H2O + 40.1102 ATP + 0.00309647 NAD + 0.00309647 NADP + 0.00309647 CoA + 0.00309647 FAD + 0.00309647 Pyridoxal phosphate + 0.00309647 S-Adenosyl-L-methionine + 0.219088 L-Glutamate + 0.00309647 Heme + 0.00309647 Mn2+ + 0.50987 Glycine + 0.00309647 Zn2+ + 0.427934 L-Alanine + 0.135407 GTP + 0.285438 L-Lysine + 0.200831 L-Aspartate + 0.00309647 GSH + 0.00309647 Sulfate + 0.246697 L-Arginine + 0.0841036 CTP + 0.219088 L-Glutamine + 0.179456 L-Serine + 0.00309647 TPP + 0.00309647 Cu2+ + 0.127801 L-Methionine + 0.0908319 UTP + 0.00309647 Ca2+ + 0.0472019 L-Tryptophan + 0.154519 L-Phenylalanine + 0.120677 L-Tyrosine + 0.0761465 L-Cysteine + 0.00309647 Tetrahydrofolate + 0.00309647 Cl- + 0.375389 L-Leucine + 0.00961042 dATP + 0.00309647 Putrescine + 0.0792636 L-Histidine + 0.184355 L-Proline + 0.200831 L-Asparagine + 0.00309647 Co2+ + 0.352233 L-Valine + 0.211073 L-Threonine + 0.00309647 Calomide + 0.00309647 10-Formyltetrahydrofolate + 0.00309647 K+ + 0.00309647 Riboflavin + 0.0224243 dGTP + 0.00309647 Mg + 0.00309647 Spermidine + 0.241799 L-Isoleucine + 0.00309647 5-Methyltetrahydrofolate + 0.0224243 dCTP + 0.00961042 TTP + 0.00309647 Siroheme + 0.0250106 Bactoprenyl diphosphate + 0.00309647 Fe2+ + 0.00309647 fe3 + 0.00309647 ACP + 0.00309647 2-Demethylmenaquinone 8 + 0.0250106 core oligosaccharide lipid A + 0.00309647 Menaquinone 8 + 0.010648 phosphatidylethanolamine dioctadecanoyl + 0.010648 Phosphatidylglycerol dioctadecanoyl + 0.00309647 Ubiquinone-8 + 0.0250106 Peptidoglycan polymer (n subunits) + 0.010648 Diisoheptadecanoylphosphatidylethanolamine + 0.010648 Dianteisoheptadecanoylphosphatidylethanolamine + 0.010648 Diisoheptadecanoylphosphatidylglycerol + 0.010648 Dianteisoheptadecanoylphosphatidylglycerol + 0.010648 Stearoylcardiolipin (B. subtilis) + 0.010648 Isoheptadecanoylcardiolipin (B. subtilis) + 0.010648 Anteisoheptadecanoylcardiolipin (B. subtilis) + Protein biosynthesis + DNA replication + RNA transcription → 40 ADP + 39.9969 Phosphate + 0.484588 PPi + 40 H+ + 0.00309647 Dimethylbenzimidazole + 0.00309647 Cobinamide + Biomass + 0.00309647 apo-ACP + 0.0250106 Peptidoglycan polymer (n-1 subunits)  (cytosol)

18. Teichoic acid (glucose substituted) export, EC 3.6.3.40
   Prenol-45n teichoic acid-glucose substituted + Peptidoglycan polymer (n-1 subunits) ⇌ H+ + Undecaprenylphosphate + glycerol teichoic acid (n=45), linked, glucose substituted  (cytosol)
   Genes: RTA_RS04475

19. Teichoic acid (unsubstituted) export, EC 3.6.3.40
   Prenol-45n teichoic acid + Peptidoglycan polymer (n-1 subunits) ⇌ H+ + Undecaprenylphosphate + glycerol teichoic acid (n=45), linked, unsubstituted  (cytosol)
   Genes: RTA_RS04475

20. Teichoic acid (D-alanine substituted) export, EC 3.6.3.40
   Prenol-45n teichoic acid-alanine substituted + Peptidoglycan polymer (n-1 subunits) ⇌ H+ + Undecaprenylphosphate + glycerol teichoic acid (n=45), linked, D-ala substituted  (cytosol)
   Genes: RTA_RS04475

21. Peptidoglycan subunit synthesis
   Undecaprenyl-diphospho-N-acetylmuramoyl--N-acetylglucosamine-L-ala-D-glu-meso-2-6-diaminopimeloyl-D-ala-D-ala + Peptidoglycan polymer (n-1 subunits) ⇌ Bactoprenyl diphosphate + Peptidoglycan polymer (n subunits)  (cytosol)
   Genes: RTA_RS04075

22. isohexadecanoyl-Diacylglycerol kinase, EC 2.7.1.107
   ATP + 1,2-Diisohexadecanoyl-sn-glycerol ⇌ ADP + 1,2-diisohexadecanoyl-sn-glycerol 3-phosphate  (cytosol)
   Genes: RTA_RS13410

23. isohexadecanoyl-glycerol-3-phosphate O-acyltransferase, EC 2.3.1.15
   Glycerol-3-phosphate + fa6coa → CoA + 1-isohexadecanoyl-sn-glycerol 3-phosphate  (cytosol)
   Genes: RTA_RS14615 and RTA_RS05360

24. 14-methyl-pentadecanoyl-ACP:[acyl-carrier-protein] transferase, EC 2.3.1.0
   CoA + 2 H+ + 14-methyl-pentadecanoyl-ACP ⇌ fa6coa + ACP  (cytosol)
   Genes: RTA_RS02450 and RTA_RS14605

25. [Acyl-carrier-protein] acetyltransferase
   CoA + Myristoyl-ACP ⇌ Myristoyl-CoA + ACP  (cytosol)
   Genes: RTA_RS02450 and RTA_RS14605

26. myristoyl-glycerol-3-phosphate O-acyltransferase, EC 2.3.1.15
   Glycerol-3-phosphate + Myristoyl-CoA → CoA + 1-tetradecanoyl-sn-glycerol 3-phosphate  (cytosol)
   Genes: RTA_RS14615 and RTA_RS05360

27. myristoyl-1-acylglycerol-3-phosphate O-acyltransferase, EC 2.3.1.51
   H+ + Myristoyl-CoA + 1-tetradecanoyl-sn-glycerol 3-phosphate → CoA + 1,2-ditetradecanoyl-sn-glycerol 3-phosphate  (cytosol)
   Genes: RTA_RS17425

28. stearyl-ACP:[acyl-carrier-protein] transferase, EC 2.3.1.3
   CoA + H+ + Octodecanoyl-ACP ⇌ strcoa + ACP  (cytosol)
   Genes: RTA_RS02450 and RTA_RS14605

29. stearoyl-1-acylglycerol-3-phosphate O-acyltransferase, EC 2.3.1.51
   H+ + strcoa + 1-octadecanoyl-sn-glycerol 3-phosphate → CoA + 1,2-dioctadecanoyl-sn-glycerol 3-phosphate  (cytosol)
   Genes: RTA_RS17425

30. 13-methyl-tetra-decanoyl-ACP:[acyl-carrier-protein] transferase, EC 2.3.1.0
   CoA + 2 H+ + 13-methyl-tetra-decanoyl-ACP ⇌ fa3coa + ACP  (cytosol)
   Genes: RTA_RS02450 and RTA_RS14605

31. isopentadecanoyl-glycerol-3-phosphate O-acyltransferase, EC 2.3.1.15
   Glycerol-3-phosphate + fa3coa → CoA + 1-isopentadecanoyl-sn-glycerol 3-phosphate  (cytosol)
   Genes: RTA_RS14615 and RTA_RS05360

32. isopentadecanoyl-1-acylglycerol-3-phosphate O-acyltransferase, EC 2.3.1.51
   fa3coa + 1-isopentadecanoyl-sn-glycerol 3-phosphate → CoA + H+ + 1,2-diisopentadecanoyl-sn-glycerol 3-phosphate  (cytosol)
   Genes: RTA_RS17425

33. isopentadecanoyl-Diacylglycerol kinase, EC 2.7.1.107
   ATP + 1,2-Diisopentadecanoyl-sn-glycerol ⇌ ADP + 1,2-diisopentadecanoyl-sn-glycerol 3-phosphate  (cytosol)
   Genes: RTA_RS13410

34. isopentadecanoyl-phosphatidate cytidylyltransferase, EC 2.7.7.41
   CTP + 1,2-diisopentadecanoyl-sn-glycerol 3-phosphate ⇌ PPi + H+ + CDP-1,2-diisopentadecanoylglycerol  (cytosol)
   Genes: RTA_RS08965

35. isopentadecanoyl-CDPdiacylglycerol:sn-glycerol-3-phosphate 3-phosphatidyltransferase, EC 2.7.8.5
   Glycerol-3-phosphate + CDP-1,2-diisopentadecanoylglycerol ⇌ CMP + Diisopentadecanoylphosphatidylglycerophosphate  (cytosol)
   Genes: RTA_RS12550

36. isopentadecanoyl-Phosphatidylglycerophosphate phosphohydrolase, EC 3.1.3.27
   H2O + Diisopentadecanoylphosphatidylglycerophosphate → Phosphate + H+ + Diisopentadecanoylphosphatidylglycerol  (cytosol)
   Genes: RTA_RS18430

37. isopentadecanoyl-CDPdiacylglycerol-serine O-phosphatidyltransferase, EC 2.7.8.8
   L-Serine + CDP-1,2-diisopentadecanoylglycerol → CMP + 2 H+ + Diisopentadecanoylphosphatidylserine  (cytosol)
   Genes: RTA_RS08810 and RTA_RS11745

38. isopentadecanoyl-phosphatidylserine decarboxylase, EC 4.1.1.65
   2 H+ + Diisopentadecanoylphosphatidylserine ⇌ CO2 + Diisopentadecanoylphosphatidylethanolamine  (cytosol)
   Genes: RTA_RS17715

39. 2-methylbutanoyl-CoA:[acyl-carrier-protein] transferase, EC 2.3.1.0
   2-Methylbutyryl-CoA + ACP ⇌ CoA + H+ + 2-methylbutyryl-ACP  (cytosol)
   Genes: RTA_RS02450 and RTA_RS14605

40. 4-methyl-3-oxo-hexanoyl-ACP:malonyl-[acyl-carrier-protein] C-acyltransferase (decarboxylating), EC 2.3.1.0
   Malonyl-acyl-carrierprotein- + 2-methylbutyryl-ACP → CO2 + ACP + 4-methyl-3-oxo-hexanoyl-ACP  (cytosol)
   Genes: RTA_RS14610 and RTA_RS02475 and RTA_RS14590

41. 2-methylpropionyl-CoA:[acyl-carrier-protein] transferase, EC 2.3.1.0
   Isobutyryl-CoA + ACP ⇌ CoA + H+ + isobutyryl-ACP  (cytosol)
   Genes: RTA_RS02450 and RTA_RS14605

42. 2-methylpropionyl-ACP:malonyl-[acyl-carrier-protein] C-acyltransferase (decarboxylating), EC 2.3.1.0
   Malonyl-acyl-carrierprotein- + isobutyryl-ACP → CO2 + ACP + 4-methyl-3-oxo-pentanoyl-ACP  (cytosol)
   Genes: RTA_RS14610 and RTA_RS02475 and RTA_RS14590

43. 14-methyl-hexa-decanoyl-ACP:[acyl-carrier-protein] transferase, EC 2.3.1.0
   CoA + 2 H+ + 14-methyl-hexa-decanoyl-ACP ⇌ fa12coa + ACP  (cytosol)
   Genes: RTA_RS02450 and RTA_RS14605

44. anteisoheptadecanoyl-1-acylglycerol-3-phosphate O-acyltransferase, EC 2.3.1.51
   fa12coa + 1-anteisoheptadecanoyl-sn-glycerol 3-phosphate → CoA + H+ + 1,2-dianteisoheptadecanoyl-sn-glycerol 3-phosphate  (cytosol)
   Genes: RTA_RS17425

45. anteisoheptadecanoyl-Diacylglycerol kinase, EC 2.7.1.107
   ATP + 1,2-Dianteisoheptadecanoyl-sn-glycerol ⇌ ADP + 1,2-dianteisoheptadecanoyl-sn-glycerol 3-phosphate  (cytosol)
   Genes: RTA_RS13410

46. anteisoheptadecanoyl-phosphatidate cytidylyltransferase, EC 2.7.7.41
   CTP + 1,2-dianteisoheptadecanoyl-sn-glycerol 3-phosphate ⇌ PPi + H+ + CDP-1,2-dianteisoheptadecanoylglycerol  (cytosol)
   Genes: RTA_RS08965

47. anteisoheptadecanoyl-CDPdiacylglycerol-serine O-phosphatidyltransferase, EC 2.7.8.8
   L-Serine + CDP-1,2-dianteisoheptadecanoylglycerol → CMP + 2 H+ + Dianteisoheptadecanoylphosphatidylserine  (cytosol)
   Genes: RTA_RS08810 and RTA_RS11745

48. anteisoheptadecanoyl-phosphatidylserine decarboxylase, EC 4.1.1.65
   2 H+ + Dianteisoheptadecanoylphosphatidylserine ⇌ CO2 + Dianteisoheptadecanoylphosphatidylethanolamine  (cytosol)
   Genes: RTA_RS17715

49. anteisoheptadecanoyl-CDPdiacylglycerol:sn-glycerol-3-phosphate 3-phosphatidyltransferase, EC 2.7.8.5
   Glycerol-3-phosphate + CDP-1,2-dianteisoheptadecanoylglycerol ⇌ CMP + Dianteisoheptadecanoylphosphatidylglycerophosphate  (cytosol)
   Genes: RTA_RS12550

50. anteisoheptadecanoyl-Phosphatidylglycerophosphate phosphohydrolase, EC 3.1.3.27
   H2O + Dianteisoheptadecanoylphosphatidylglycerophosphate → Phosphate + H+ + Dianteisoheptadecanoylphosphatidylglycerol  (cytosol)
   Genes: RTA_RS18430

51. anteisoheptadecanoyl-glycerol-3-phosphate O-acyltransferase, EC 2.3.1.15
   Glycerol-3-phosphate + fa12coa → CoA + 1-anteisoheptadecanoyl-sn-glycerol 3-phosphate  (cytosol)
   Genes: RTA_RS14615 and RTA_RS05360

52. 12-methyl-tetra-decanoyl-ACP:[acyl-carrier-protein] transferase, EC 2.3.1.0
   CoA + 2 H+ + 12-methyl-tetra-decanoyl-ACP ⇌ fa4coa + ACP  (cytosol)
   Genes: RTA_RS02450 and RTA_RS14605

53. anteisopentadecanoyl-glycerol-3-phosphate O-acyltransferase, EC 2.3.1.15
   Glycerol-3-phosphate + fa4coa → CoA + 1-anteisopentadecanoyl-sn-glycerol 3-phosphate  (cytosol)
   Genes: RTA_RS14615 and RTA_RS05360

54. anteisopentadecanoyl-1-acylglycerol-3-phosphate O-acyltransferase, EC 2.3.1.51
   fa4coa + 1-anteisopentadecanoyl-sn-glycerol 3-phosphate → CoA + H+ + 1,2-dianteisopentadecanoyl-sn-glycerol 3-phosphate  (cytosol)
   Genes: RTA_RS17425

55. anteisopentadecanoyl-phosphatidate cytidylyltransferase, EC 2.7.7.41
   CTP + 1,2-dianteisopentadecanoyl-sn-glycerol 3-phosphate ⇌ PPi + H+ + CDP-1,2-dianteisopentadecanoylglycerol  (cytosol)
   Genes: RTA_RS08965

56. anteisopentadecanoyl-CDPdiacylglycerol-serine O-phosphatidyltransferase, EC 2.7.8.8
   L-Serine + CDP-1,2-dianteisopentadecanoylglycerol → CMP + 2 H+ + Dianteisopentadecanoylphosphatidylserine  (cytosol)
   Genes: RTA_RS08810 and RTA_RS11745

57. anteisopentadecanoyl-phosphatidylserine decarboxylase, EC 4.1.1.65
   2 H+ + Dianteisopentadecanoylphosphatidylserine ⇌ CO2 + Dianteisopentadecanoylphosphatidylethanolamine  (cytosol)
   Genes: RTA_RS17715

58. anteisopentadecanoyl-CDPdiacylglycerol:sn-glycerol-3-phosphate 3-phosphatidyltransferase, EC 2.7.8.5
   Glycerol-3-phosphate + CDP-1,2-dianteisopentadecanoylglycerol ⇌ CMP + Dianteisopentadecanoylphosphatidylglycerophosphate  (cytosol)
   Genes: RTA_RS12550

59. anteisopentadecanoyl-Phosphatidylglycerophosphate phosphohydrolase, EC 3.1.3.27
   H2O + Dianteisopentadecanoylphosphatidylglycerophosphate → Phosphate + H+ + Dianteisopentadecanoylphosphatidylglycerol  (cytosol)
   Genes: RTA_RS18430

60. anteisopentadecanoyl-Diacylglycerol kinase, EC 2.7.1.107
   ATP + 1,2-Dianteisopentadecanoyl-sn-glycerol ⇌ ADP + 1,2-dianteisopentadecanoyl-sn-glycerol 3-phosphate  (cytosol)
   Genes: RTA_RS13410

61. 12-methyl-tridecanoyl-ACP:[acyl-carrier-protein] transferase, EC 2.3.1.0
   CoA + 2 H+ + 12-methyl-tridecanoyl-ACP ⇌ fa1coa + ACP  (cytosol)
   Genes: RTA_RS02450 and RTA_RS14605

62. isotetradecanoyl-1-acylglycerol-3-phosphate O-acyltransferase, EC 2.3.1.51
   fa1coa + 1-isotetradecanoyl-sn-glycerol 3-phosphate → CoA + H+ + 1,2-diisotetradecanoyl-sn-glycerol 3-phosphate  (cytosol)
   Genes: RTA_RS17425

63. isotetradecanoyl-phosphatidate cytidylyltransferase, EC 2.7.7.41
   CTP + 1,2-diisotetradecanoyl-sn-glycerol 3-phosphate ⇌ PPi + H+ + CDP-1,2-diisotetradecanoylglycerol  (cytosol)
   Genes: RTA_RS08965

64. isotetradecanoyl-CDPdiacylglycerol-serine O-phosphatidyltransferase, EC 2.7.8.8
   L-Serine + CDP-1,2-diisotetradecanoylglycerol → CMP + 2 H+ + Diisotetradecanoylphosphatidylserine  (cytosol)
   Genes: RTA_RS08810 and RTA_RS11745

65. isotetradecanoyl-phosphatidylserine decarboxylase, EC 4.1.1.65
   2 H+ + Diisotetradecanoylphosphatidylserine ⇌ CO2 + Diisotetradecanoylphosphatidylethanolamine  (cytosol)
   Genes: RTA_RS17715

66. isotetradecanoyl-CDPdiacylglycerol:sn-glycerol-3-phosphate 3-phosphatidyltransferase, EC 2.7.8.5
   Glycerol-3-phosphate + CDP-1,2-diisotetradecanoylglycerol ⇌ CMP + Diisotetradecanoylphosphatidylglycerophosphate  (cytosol)
   Genes: RTA_RS12550

67. isotetradecanoyl-Phosphatidylglycerophosphate phosphohydrolase, EC 3.1.3.27
   H2O + Diisotetradecanoylphosphatidylglycerophosphate → Phosphate + H+ + Diisotetradecanoylphosphatidylglycerol  (cytosol)
   Genes: RTA_RS18430

68. isotetradecanoyl-Diacylglycerol kinase, EC 2.7.1.107
   ATP + 1,2-Diisotetradecanoyl-sn-glycerol ⇌ ADP + 1,2-diisotetradecanoyl-sn-glycerol 3-phosphate  (cytosol)
   Genes: RTA_RS13410

69. isotetradecanoyl-glycerol-3-phosphate O-acyltransferase, EC 2.3.1.15
   Glycerol-3-phosphate + fa1coa → CoA + 1-isotetradecanoyl-sn-glycerol 3-phosphate  (cytosol)
   Genes: RTA_RS14615 and RTA_RS05360

70. 15-methyl-hexa-decanoyl-ACP:[acyl-carrier-protein] transferase, EC 2.3.1.0
   CoA + 2 H+ + 15-methyl-hexa-decanoyl-ACP ⇌ fa11coa + ACP  (cytosol)
   Genes: RTA_RS02450 and RTA_RS14605

71. isoheptadecanoyl-glycerol-3-phosphate O-acyltransferase, EC 2.3.1.15
   Glycerol-3-phosphate + fa11coa → CoA + 1-isoheptadecanoyl-sn-glycerol 3-phosphate  (cytosol)
   Genes: RTA_RS14615 and RTA_RS05360

72. isoheptadecanoyl-1-acylglycerol-3-phosphate O-acyltransferase, EC 2.3.1.51
   fa11coa + 1-isoheptadecanoyl-sn-glycerol 3-phosphate → CoA + H+ + 1,2-diisoheptadecanoyl-sn-glycerol 3-phosphate  (cytosol)
   Genes: RTA_RS17425

73. isoheptadecanoyl-Diacylglycerol kinase, EC 2.7.1.107
   ATP + 1,2-Diisoheptadecanoyl-sn-glycerol ⇌ ADP + 1,2-diisoheptadecanoyl-sn-glycerol 3-phosphate  (cytosol)
   Genes: RTA_RS13410

74. isoheptadecanoyl-phosphatidate cytidylyltransferase, EC 2.7.7.41
   CTP + 1,2-diisoheptadecanoyl-sn-glycerol 3-phosphate ⇌ PPi + H+ + CDP-1,2-diisoheptadecanoylglycerol  (cytosol)
   Genes: RTA_RS08965

75. isoheptadecanoyl-CDPdiacylglycerol-serine O-phosphatidyltransferase, EC 2.7.8.8
   L-Serine + CDP-1,2-diisoheptadecanoylglycerol → CMP + 2 H+ + Diisoheptadecanoylphosphatidylserine  (cytosol)
   Genes: RTA_RS08810 and RTA_RS11745

76. isoheptadecanoyl-phosphatidylserine decarboxylase, EC 4.1.1.65
   2 H+ + Diisoheptadecanoylphosphatidylserine ⇌ CO2 + Diisoheptadecanoylphosphatidylethanolamine  (cytosol)
   Genes: RTA_RS17715

77. isoheptadecanoyl-CDPdiacylglycerol:sn-glycerol-3-phosphate 3-phosphatidyltransferase, EC 2.7.8.5
   Glycerol-3-phosphate + CDP-1,2-diisoheptadecanoylglycerol ⇌ CMP + Diisoheptadecanoylphosphatidylglycerophosphate  (cytosol)
   Genes: RTA_RS12550

78. isoheptadecanoyl-Phosphatidylglycerophosphate phosphohydrolase, EC 3.1.3.27
   H2O + Diisoheptadecanoylphosphatidylglycerophosphate → Phosphate + H+ + Diisoheptadecanoylphosphatidylglycerol  (cytosol)
   Genes: RTA_RS18430

79. 3-methylbutanoyl-CoA:[acyl-carrier-protein] transferase, EC 2.3.1.0
   Isovaleryl-CoA + ACP ⇌ CoA + H+ + isovaleryl-ACP  (cytosol)
   Genes: RTA_RS02450 and RTA_RS14605

80. 3-methylbutanoyl-ACP:malonyl-[acyl-carrier-protein] C-acyltransferase (decarboxylating), EC 2.3.1.0
   Malonyl-acyl-carrierprotein- + isovaleryl-ACP → CO2 + ACP + 5-methyl-3-oxo-hexanoyl-ACP  (cytosol)
   Genes: RTA_RS14610 and RTA_RS02475 and RTA_RS14590

81. [Acyl-carrier-protein] acetyltransferase
   Lauroyl-CoA + ACP → CoA + Dodecanoyl-ACP  (cytosol)

82. 5-methyl-3-oxo-hexanoyl-ACP:NADP+ oxidoreductase, EC 1.1.1.0
   NADPH + H+ + 5-methyl-3-oxo-hexanoyl-ACP ⇌ NADP + 5-methyl-3-hydroxy-hexanoyl-ACP  (cytosol)
   Genes: RTA_RS10265 and RTA_RS14600 and RTA_RS10730 and RTA_RS16295 and RTA_RS11635 and RTA_RS04630 and RTA_RS02495 and RTA_RS19280 and RTA_RS01055

83. 5-methyl-3-hydroxy-hexanoyl-ACP hydro-lyase, EC 4.2.1.0
   5-methyl-3-hydroxy-hexanoyl-ACP → H2O + 5-methyl-trans-hex-2-enoyl-ACP  (cytosol)

84. 5-methyl-trans-hex-2-enoyl-ACP:NAD+ oxidoreductase (A-specific), EC 1.3.1.0
   NADH + H+ + 5-methyl-trans-hex-2-enoyl-ACP → NAD + 5-methyl-hexanoyl-ACP  (cytosol)
   Genes: RTA_RS10015

85. 5-methyl-hexanoyl-ACP:malonyl-[acyl-carrier-protein] C-acyltransferase (decarboxylating), EC 2.3.1.0
   Malonyl-acyl-carrierprotein- + 5-methyl-hexanoyl-ACP → CO2 + ACP + 7-methyl-3-oxo-octanoyl-ACP  (cytosol)
   Genes: RTA_RS14610 and RTA_RS02475 and RTA_RS14590

86. 7-methyl-3-oxo-octanoyl-ACP:NADP+ oxidoreductase, EC 1.1.1.0
   NADPH + H+ + 7-methyl-3-oxo-octanoyl-ACP ⇌ NADP + 7-methyl-3-hydroxy-octanoyl-ACP  (cytosol)
   Genes: RTA_RS10265 and RTA_RS14600 and RTA_RS10730 and RTA_RS16295 and RTA_RS11635 and RTA_RS04630 and RTA_RS02495 and RTA_RS19280 and RTA_RS01055

87. 7-methyl-3-hydroxy-octanoyl-ACP hydro-lyase, EC 4.2.1.0
   7-methyl-3-hydroxy-octanoyl-ACP → H2O + 7-methyl-trans-oct-2-enoyl-ACP  (cytosol)

88. 7-methyl-trans-oct-2-enoyl-ACP:NAD+ oxidoreductase (A-specific), EC 1.3.1.0
   NADH + H+ + 7-methyl-trans-oct-2-enoyl-ACP → NAD + 7-methyl-octanoyl-ACP  (cytosol)
   Genes: RTA_RS10015

89. 7-methyl-octanoyl-ACP:malonyl-[acyl-carrier-protein] C-acyltransferase (decarboxylating), EC 2.3.1.0
   Malonyl-acyl-carrierprotein- + 7-methyl-octanoyl-ACP → CO2 + ACP + 9-methyl-3-oxo-decanoyl-ACP  (cytosol)
   Genes: RTA_RS14610 and RTA_RS02475 and RTA_RS14590

90. 9-methyl-3-oxo-decanoyl-ACP:NADP+ oxidoreductase, EC 1.1.1.0
   NADPH + H+ + 9-methyl-3-oxo-decanoyl-ACP ⇌ NADP + 9-methyl-3-hydroxy-decanoyl-ACP  (cytosol)
   Genes: RTA_RS14600 and RTA_RS10265 and RTA_RS10730 and RTA_RS16295 and RTA_RS11635 and RTA_RS04630 and RTA_RS02495 and RTA_RS19280 and RTA_RS01055

91. 9-methyl-3-hydroxy-decanoyl-ACP hydro-lyase, EC 4.2.1.0
   9-methyl-3-hydroxy-decanoyl-ACP → H2O + 9-methyl-trans-dec-2-enoyl-ACP  (cytosol)

92. 9-methyl-trans-dec-2-enoyl-ACP:NAD+ oxidoreductase (A-specific), EC 1.3.1.0
   NADH + H+ + 9-methyl-trans-dec-2-enoyl-ACP → NAD + 9-methyl-decanoyl-ACP  (cytosol)
   Genes: RTA_RS10015

93. 9-methyl-decanoyl-ACP:malonyl-[acyl-carrier-protein] C-acyltransferase (decarboxylating), EC 2.3.1.0
   Malonyl-acyl-carrierprotein- + 9-methyl-decanoyl-ACP → CO2 + ACP + 11-methyl-3-oxo-dodecanoyl-ACP  (cytosol)
   Genes: RTA_RS14610 and RTA_RS02475 and RTA_RS14590

94. 11-methyl-3-oxo-dodecanoyl-ACP:NADP+ oxidoreductase, EC 1.1.1.0
   NADPH + H+ + 11-methyl-3-oxo-dodecanoyl-ACP ⇌ NADP + 11-methyl-3-hydroxy-dodecanoyl-ACP  (cytosol)
   Genes: RTA_RS14600 and RTA_RS10265 and RTA_RS10730 and RTA_RS16295 and RTA_RS11635 and RTA_RS04630 and RTA_RS02495 and RTA_RS19280 and RTA_RS01055

95. 11-methyl-3-hydroxy-dodecanoyl-ACP hydro-lyase, EC 4.2.1.0
   11-methyl-3-hydroxy-dodecanoyl-ACP → H2O + 11-methyl-trans-dodec-2-enoyl-ACP  (cytosol)

96. 11-methyl-trans-dodec-2-enoyl-ACP:NAD+ oxidoreductase (A-specific), EC 1.3.1.0
   NADH + H+ + 11-methyl-trans-dodec-2-enoyl-ACP → NAD + 11-methyl-dodecanoyl-ACP  (cytosol)
   Genes: RTA_RS10015

97. 11-methyl-dodecanoyl-ACP:malonyl-[acyl-carrier-protein] C-acyltransferase (decarboxylating), EC 2.3.1.0
   Malonyl-acyl-carrierprotein- + 11-methyl-dodecanoyl-ACP → CO2 + ACP + 13-methyl-3-oxo-tetra-decanoyl-ACP  (cytosol)
   Genes: RTA_RS14610 and RTA_RS02475 and RTA_RS14590

98. 13-methyl-3-oxo-tetra-decanoyl-ACP:NADP+ oxidoreductase, EC 1.1.1.0
   NADPH + H+ + 13-methyl-3-oxo-tetra-decanoyl-ACP ⇌ NADP + 13-methyl-3-hydroxy-tetra-decanoyl-ACP  (cytosol)
   Genes: RTA_RS10265 and RTA_RS14600 and RTA_RS10730 and RTA_RS16295 and RTA_RS11635 and RTA_RS04630 and RTA_RS02495 and RTA_RS19280 and RTA_RS01055

99. 13-methyl-3-hydroxy-tetra-decanoyl-ACP hydro-lyase, EC 4.2.1.0
   13-methyl-3-hydroxy-tetra-decanoyl-ACP → H2O + 13-methyl-trans-tetra-dec-2-enoyl-ACP  (cytosol)

100. 13-methyl-trans-tetra-dec-2-enoyl-ACP:NAD+ oxidoreductase (A-specific), EC 1.3.1.0
   NADH + H+ + 13-methyl-trans-tetra-dec-2-enoyl-ACP → NAD + 13-methyl-tetra-decanoyl-ACP  (cytosol)
   Genes: RTA_RS10015

101. 13-methyl-tetra-decanoyl-ACP:malonyl-[acyl-carrier-protein] C-acyltransferase (decarboxylating), EC 2.3.1.0
   Malonyl-acyl-carrierprotein- + 13-methyl-tetra-decanoyl-ACP → CO2 + ACP + 15-methyl-3-oxo-hexa-decanoyl-ACP  (cytosol)
   Genes: RTA_RS14610 and RTA_RS02475 and RTA_RS14590

102. 15-methyl-3-oxo-hexa-decanoyl-ACP:NADP+ oxidoreductase, EC 1.1.1.0
   NADPH + H+ + 15-methyl-3-oxo-hexa-decanoyl-ACP ⇌ NADP + 15-methyl-3-hydroxy-hexa-decanoyl-ACP  (cytosol)
   Genes: RTA_RS14600 and RTA_RS10265 and RTA_RS10730 and RTA_RS16295 and RTA_RS11635 and RTA_RS04630 and RTA_RS02495 and RTA_RS19280 and RTA_RS01055

103. 15-methyl-3-hydroxy-hexa-decanoyl-ACP hydro-lyase, EC 4.2.1.0
   15-methyl-3-hydroxy-hexa-decanoyl-ACP → H2O + 15-methyl-trans-hexa-dec-2-enoyl-ACP  (cytosol)

104. 15-methyl-trans-hexa-dec-2-enoyl-ACP:NAD+ oxidoreductase (A-specific), EC 1.3.1.0
   NADH + H+ + 15-methyl-trans-hexa-dec-2-enoyl-ACP → NAD + 15-methyl-hexa-decanoyl-ACP  (cytosol)
   Genes: RTA_RS10015

105. 4-methyl-3-oxo-pentanoyl-ACP:NADP+ oxidoreductase, EC 1.1.1.0
   NADPH + H+ + 4-methyl-3-oxo-pentanoyl-ACP ⇌ NADP + 4-methyl-3-hydroxy-pentanoyl-ACP  (cytosol)
   Genes: RTA_RS10265 and RTA_RS14600 and RTA_RS10730 and RTA_RS16295 and RTA_RS11635 and RTA_RS04630 and RTA_RS02495 and RTA_RS19280 and RTA_RS01055

106. 4-methyl-3-oxo-hexanoyl-ACP:NADP+ oxidoreductase, EC 1.1.1.0
   NADPH + H+ + 4-methyl-3-oxo-hexanoyl-ACP ⇌ NADP + 4-methyl-3-hydroxy-hexanoyl-ACP  (cytosol)
   Genes: RTA_RS14600 and RTA_RS10265 and RTA_RS10730 and RTA_RS16295 and RTA_RS11635 and RTA_RS04630 and RTA_RS02495 and RTA_RS19280 and RTA_RS01055